One subsystem of Published model iYO844, a genome-scale metabolic model of an organism that the file does not name: 3 reactions and 3 genes.
The model file names no subsystems; reactions are grouped by the subsystem or pathway that their identifiers have in BiGG, VMH, KEGG or MetaCyc, so a group may be only a fragment of its pathway.

1. galactokinase
   atp + gal → adp + gal1p + h  (cytoplasm)
   Genes: BG10581

2. galactose-1-phosphate uridylyltransferase, EC 2.7.7.10, 2.7.7.64
   gal1p + h + utp ⇌ ppi + udpgal  (cytoplasm)
   Genes: BG10582

3. UTP-glucose-1-phosphate uridylyltransferase
   g1p + h + utp ⇌ ppi + udpg  (cytoplasm)
   Genes: BG10402

Subsystem: Galactose metabolism